Sphingolipid metabolism in Homo sapiens
Subsystem of ecModel_batch (SysBioChalmers/EnzymeConstrained_humanModels), a genome-scale metabolic model of Homo sapiens. It holds 209 reactions and 102 genes.

- acetyl-CoA + GD3 → 9-O-acetylated-GD3 + CoA in the cytosol. HMR_8224, encoded by SLC33A1.
- acetyl-CoA + GD3 → 9-O-acetylated-GD3 + CoA in the Golgi apparatus. HMR_8226, encoded by SLC33A1.
- acetyl-CoA + GT3 → 9-O-acetylated-GT3 + CoA in the cytosol. HMR_8227, encoded by SLC33A1.
- H+ [cytosol] + palmitoyl-CoA [cytosol] + serine [cytosol] + 0.00024155 prot_O15269 [extracellular] + 0.00024155 prot_O15270 [extracellular] + 0.00024155 prot_Q9NUV7 [extracellular] → 3-dehydrosphinganine [cytosol] + CO2 [cytosol] + CoA [cytosol]. (No1), encoded by SPTLC1 and SPTLC2 and SPTLC3.
- 3-dehydrosphinganine [cytosol] + H+ [cytosol] + NADPH [cytosol] + 0.00025961 prot_Q06136 [extracellular] → NADP+ [cytosol] + sphinganine [cytosol]. (No1), encoded by KDSR.
- ATP + sphinganine → pmet_HMR_0744 in the cytosol. (arm), encoded by SPHK2 or DBP or SPHK1.
- pmet_HMR_0744 [cytosol] + 0.0065053 prot_Q9NRA0 [extracellular] → ADP [cytosol] + H+ [cytosol] + sphinganine-1-phosphate [cytosol]. (No1), encoded by SPHK2.
- H2O + sphinganine-1-phosphate → pmet_HMR_0746 in the cytosol. (arm), encoded by PLPP1 or LPIN2 or LPIN3 or LPIN1 or PLPP2 or PLPP3.
- pmet_HMR_0746 [cytosol] + 7.8468e-07 prot_O14494 [extracellular] → Pi [cytosol] + sphinganine [cytosol]. (No1), encoded by PLPP1.
- sphinganine + acyl-CoA pool → pmet_HMR_0750 in the cytosol. (arm), encoded by CERS4 or CERS5 or CERS2 or CERS6 or CERS1.
- pmet_HMR_0750 [cytosol] + 0.0046922 prot_Q9HA82 [extracellular] → CoA [cytosol] + dihydroceramide pool [cytosol] + H+ [cytosol]. (No1), encoded by CERS4.
- dihydroceramide pool + H2O → pmet_HMR_0753 in the cytosol. (arm), encoded by ACER3 or ASAH1.
- 1.6614e-07 prot_Q9NUN7 [extracellular] + pmet_HMR_0753 [cytosol] → sphinganine [cytosol] + fatty acid pool [cytosol]. (No1), encoded by ACER3.
- sphinganine + fatty acid pool → pmet_HMR_0753_REV in the cytosol. (reversible) (arm), encoded by ACER3 or ASAH1.
- 1.6614e-07 prot_Q9NUN7 [extracellular] + pmet_HMR_0753_REV [cytosol] → dihydroceramide pool [cytosol] + H2O [cytosol]. (reversible) (No1), encoded by ACER3.
- dihydroceramide pool [cytosol] + H+ [cytosol] + NADPH [cytosol] + O2 [cytosol] + 0.00079365 prot_O15121 [extracellular] → ceramide pool [cytosol] + 2 H2O [cytosol] + NADP+ [cytosol]. (No1), encoded by DEGS1.
- ceramide pool + PC-LD pool → pmet_HMR_0736 in the cytosol. (arm), encoded by SGMS2 or SGMS1.
- 0.00017921 prot_Q8NHU3 [extracellular] + pmet_HMR_0736 [cytosol] → 1,2-diacylglycerol-LD-PC pool [cytosol] + SM pool [cytosol]. (No1), encoded by SGMS2.
- H2O + SM pool → sphingosylphosphorylcholine + fatty acid pool in the cytosol. HMR_8245, no gene assigned.
- H2O + sphingosylphosphorylcholine → pmet_HMR_8246 in the cytosol. (arm), encoded by SMPD3 or SMPD2 or SMPD4 or SMPD1.
- 6.193e-07 prot_Q9NY59 [extracellular] + pmet_HMR_8246 [cytosol] → H+ [cytosol] + phosphocholine [cytosol] + sphingosine [cytosol]. (No1), encoded by SMPD3.
- ATP + sphingosine → pmet_HMR_0773 in the cytosol. (arm), encoded by SPHK2 or DBP or SPHK1.
- 0.0065053 prot_Q9NRA0 [extracellular] + pmet_HMR_0773 [cytosol] → ADP [cytosol] + H+ [cytosol] + sphingosine-1-phosphate [cytosol]. (No1), encoded by SPHK2.
- H2O + sphingosine-1-phosphate → pmet_HMR_0775 in the cytosol. (arm), encoded by PLPP1 or LPIN2 or LPIN3 or LPIN1 or PLPP2 or PLPP3.
- 7.8468e-07 prot_O14494 [extracellular] + pmet_HMR_0775 [cytosol] → Pi [cytosol] + sphingosine [cytosol]. (No1), encoded by PLPP1.
- 7.8468e-07 prot_Q92539 [extracellular] + pmet_HMR_0775 [cytosol] → Pi [cytosol] + sphingosine [cytosol]. (No2), encoded by LPIN2.
- 7.8468e-07 prot_Q9BQK8 [extracellular] + pmet_HMR_0775 [cytosol] → Pi [cytosol] + sphingosine [cytosol]. (No3), encoded by LPIN3.
- 7.8468e-07 prot_Q14693 [extracellular] + pmet_HMR_0775 [cytosol] → Pi [cytosol] + sphingosine [cytosol]. (No4), encoded by LPIN1.
- 7.8468e-07 prot_O43688 [extracellular] + pmet_HMR_0775 [cytosol] → Pi [cytosol] + sphingosine [cytosol]. (No5), encoded by PLPP2.
- 7.8468e-07 prot_O14495 [extracellular] + pmet_HMR_0775 [cytosol] → Pi [cytosol] + sphingosine [cytosol]. (No6), encoded by PLPP3.
- sphingosine-1-phosphate [cytosol] + 4.6529e-06 prot_O95470 [extracellular] → ethanolamine-phosphate [cytosol] + hexadecenal [cytosol]. (No1), encoded by SGPL1.
- ethanolamine-phosphate [cytosol] + hexadecanal [cytosol] + 4.6529e-06 prot_O95470 [extracellular] → sphinganine-1-phosphate [cytosol]. (No1), encoded by SGPL1.
- H+ + hexadecenal + NADPH → hexadecanal + NADP+ in the cytosol. HMR_0781 (EC 1.3.1.27), no gene assigned.
- 0.0065053 prot_Q10586 [extracellular] + pmet_HMR_0773 [cytosol] → ADP [cytosol] + H+ [cytosol] + sphingosine-1-phosphate [cytosol]. (No2), encoded by DBP.
- 0.0065053 prot_Q9NYA1 [extracellular] + pmet_HMR_0773 [cytosol] → ADP [cytosol] + H+ [cytosol] + sphingosine-1-phosphate [cytosol]. (No3), encoded by SPHK1.
- 6.193e-07 prot_O60906 [extracellular] + pmet_HMR_8246 [cytosol] → H+ [cytosol] + phosphocholine [cytosol] + sphingosine [cytosol]. (No2), encoded by SMPD2.
- 6.193e-07 prot_Q9NXE4 [extracellular] + pmet_HMR_8246 [cytosol] → H+ [cytosol] + phosphocholine [cytosol] + sphingosine [cytosol]. (No3), encoded by SMPD4.
- 6.193e-07 prot_P17405 [extracellular] + pmet_HMR_8246 [cytosol] → H+ [cytosol] + phosphocholine [cytosol] + sphingosine [cytosol]. (No4), encoded by SMPD1.
- H2O + SM pool → pmet_HMR_0795 in the cytosol. (arm), encoded by SMPD3 or SMPD2 or SMPD4 or SMPD1.
- pmet_HMR_0795 [cytosol] + 6.193e-07 prot_Q9NY59 [extracellular] → ceramide pool [cytosol] + H+ [cytosol] + phosphocholine [cytosol]. (No1), encoded by SMPD3.
- ceramide pool + CoA + H+ → pmet_HMR_0758 in the cytosol. (arm), encoded by CERS4 or CERS5 or CERS2 or CERS6 or CERS1.
- 0.0046922 prot_Q9HA82 [extracellular] + pmet_HMR_0758 [cytosol] → sphingosine [cytosol] + acyl-CoA pool [cytosol]. (No1), encoded by CERS4.
- 0.0046922 prot_Q8N5B7 [extracellular] + pmet_HMR_0758 [cytosol] → sphingosine [cytosol] + acyl-CoA pool [cytosol]. (No2), encoded by CERS5.
- 0.0046922 prot_Q96G23 [extracellular] + pmet_HMR_0758 [cytosol] → sphingosine [cytosol] + acyl-CoA pool [cytosol]. (No3), encoded by CERS2.
- 0.0046922 prot_Q6ZMG9 [extracellular] + pmet_HMR_0758 [cytosol] → sphingosine [cytosol] + acyl-CoA pool [cytosol]. (No4), encoded by CERS6.
- 0.0046922 prot_P27544 [extracellular] + pmet_HMR_0758 [cytosol] → sphingosine [cytosol] + acyl-CoA pool [cytosol]. (No5), encoded by CERS1.
- ATP [cytosol] + ceramide pool [cytosol] + 0.00029219 prot_Q8TCT0 [extracellular] → ADP [cytosol] + ceramide-1P pool [cytosol] + H+ [cytosol]. (No1), encoded by CERK.
- ceramide-1P pool + H2O → pmet_HMR_0767 in the cytosol. (arm), encoded by PLPP1 or LPIN2 or PLPPR2 or PLPPR3 or LPIN3 or LPIN1 or PLPP2 or PLPP5 or PLPP3 or PLPP4.
- 7.8468e-07 prot_O14494 [extracellular] + pmet_HMR_0767 [cytosol] → ceramide pool [cytosol] + Pi [cytosol]. (No1), encoded by PLPP1.
- ceramide pool [cytosol] + UDP-glucose [cytosol] + 0.10322 prot_Q16739 [extracellular] → glucosylceramide pool [cytosol] + H+ [cytosol] + UDP [cytosol]. (No1), encoded by UGCG.
- glucosylceramide pool + H2O → pmet_HMR_0762 in the cytosol. (arm), encoded by GBA2 or GBA1.
- pmet_HMR_0762 [cytosol] + 7.9365e-06 prot_Q9HCG7 [extracellular] → ceramide pool [cytosol] + glucose [cytosol]. (No1), encoded by GBA2.
- pmet_HMR_0762 [cytosol] + 7.9365e-06 prot_P04062 [extracellular] → ceramide pool [cytosol] + glucose [cytosol]. (No2), encoded by GBA1.
- 7.8468e-07 prot_Q92539 [extracellular] + pmet_HMR_0767 [cytosol] → ceramide pool [cytosol] + Pi [cytosol]. (No2), encoded by LPIN2.
- pmet_HMR_0767 [cytosol] + 7.8468e-07 prot_Q96GM1 [extracellular] → ceramide pool [cytosol] + Pi [cytosol]. (No3), encoded by PLPPR2.
- pmet_HMR_0767 [cytosol] + 7.8468e-07 prot_Q6T4P5 [extracellular] → ceramide pool [cytosol] + Pi [cytosol]. (No4), encoded by PLPPR3.
- 7.8468e-07 prot_Q9BQK8 [extracellular] + pmet_HMR_0767 [cytosol] → ceramide pool [cytosol] + Pi [cytosol]. (No5), encoded by LPIN3.
- 7.8468e-07 prot_Q14693 [extracellular] + pmet_HMR_0767 [cytosol] → ceramide pool [cytosol] + Pi [cytosol]. (No6), encoded by LPIN1.
- 7.8468e-07 prot_O43688 [extracellular] + pmet_HMR_0767 [cytosol] → ceramide pool [cytosol] + Pi [cytosol]. (No7), encoded by PLPP2.
- pmet_HMR_0767 [cytosol] + 7.8468e-07 prot_Q8NEB5 [extracellular] → ceramide pool [cytosol] + Pi [cytosol]. (No8), encoded by PLPP5.
- 7.8468e-07 prot_O14495 [extracellular] + pmet_HMR_0767 [cytosol] → ceramide pool [cytosol] + Pi [cytosol]. (No9), encoded by PLPP3.
- pmet_HMR_0767 [cytosol] + 7.8468e-07 prot_Q5VZY2 [extracellular] → ceramide pool [cytosol] + Pi [cytosol]. (No10), encoded by PLPP4.
- pmet_HMR_0795 [cytosol] + 6.193e-07 prot_O60906 [extracellular] → ceramide pool [cytosol] + H+ [cytosol] + phosphocholine [cytosol]. (No2), encoded by SMPD2.
- pmet_HMR_0795 [cytosol] + 6.193e-07 prot_Q9NXE4 [extracellular] → ceramide pool [cytosol] + H+ [cytosol] + phosphocholine [cytosol]. (No3), encoded by SMPD4.
- pmet_HMR_0795 [cytosol] + 6.193e-07 prot_P17405 [extracellular] → ceramide pool [cytosol] + H+ [cytosol] + phosphocholine [cytosol]. (No4), encoded by SMPD1.
- 0.00017921 prot_Q86VZ5 [extracellular] + pmet_HMR_0736 [cytosol] → 1,2-diacylglycerol-LD-PC pool [cytosol] + SM pool [cytosol]. (No2), encoded by SGMS1.
- dihydroceramide pool [cytosol] + NADP+ [cytosol] + 0.00079365 prot_O15121 [extracellular] → ceramide pool [cytosol] + H+ [cytosol] + NADPH [cytosol]. (No1), encoded by DEGS1.
- dihydroceramide pool [cytosol] + FAD [cytosol] + 0.00079365 prot_O15121 [extracellular] → ceramide pool [cytosol] + FADH2 [cytosol]. (No1), encoded by DEGS1.
- 3.0466e-05 prot_Q13510 [extracellular] + pmet_HMR_0753_REV [cytosol] → dihydroceramide pool [cytosol] + H2O [cytosol]. (reversible) (No2), encoded by ASAH1.
- pmet_HMR_0753 [cytosol] + 3.0466e-05 prot_Q13510 [extracellular] → sphinganine [cytosol] + fatty acid pool [cytosol]. (No2), encoded by ASAH1.
- pmet_HMR_0750 [cytosol] + 0.0046922 prot_Q8N5B7 [extracellular] → CoA [cytosol] + dihydroceramide pool [cytosol] + H+ [cytosol]. (No2), encoded by CERS5.
- pmet_HMR_0750 [cytosol] + 0.0046922 prot_Q96G23 [extracellular] → CoA [cytosol] + dihydroceramide pool [cytosol] + H+ [cytosol]. (No3), encoded by CERS2.
- pmet_HMR_0750 [cytosol] + 0.0046922 prot_Q6ZMG9 [extracellular] → CoA [cytosol] + dihydroceramide pool [cytosol] + H+ [cytosol]. (No4), encoded by CERS6.
- pmet_HMR_0750 [cytosol] + 0.0046922 prot_P27544 [extracellular] → CoA [cytosol] + dihydroceramide pool [cytosol] + H+ [cytosol]. (No5), encoded by CERS1.
- pmet_HMR_0746 [cytosol] + 7.8468e-07 prot_Q92539 [extracellular] → Pi [cytosol] + sphinganine [cytosol]. (No2), encoded by LPIN2.
- pmet_HMR_0746 [cytosol] + 7.8468e-07 prot_Q9BQK8 [extracellular] → Pi [cytosol] + sphinganine [cytosol]. (No3), encoded by LPIN3.
- pmet_HMR_0746 [cytosol] + 7.8468e-07 prot_Q14693 [extracellular] → Pi [cytosol] + sphinganine [cytosol]. (No4), encoded by LPIN1.
- pmet_HMR_0746 [cytosol] + 7.8468e-07 prot_O43688 [extracellular] → Pi [cytosol] + sphinganine [cytosol]. (No5), encoded by PLPP2.
- pmet_HMR_0746 [cytosol] + 7.8468e-07 prot_O14495 [extracellular] → Pi [cytosol] + sphinganine [cytosol]. (No6), encoded by PLPP3.
- pmet_HMR_0744 [cytosol] + 0.0065053 prot_Q10586 [extracellular] → ADP [cytosol] + H+ [cytosol] + sphinganine-1-phosphate [cytosol]. (No2), encoded by DBP.
- pmet_HMR_0744 [cytosol] + 0.0065053 prot_Q9NYA1 [extracellular] → ADP [cytosol] + H+ [cytosol] + sphinganine-1-phosphate [cytosol]. (No3), encoded by SPHK1.
- H2O + sphingosine-1-phosphate → pmet_HMR_0783 in the extracellular. (arm), encoded by PLPP1 or PLPP2 or PLPP3.
- 7.8468e-07 prot_O14494 + pmet_HMR_0783 → Pi + sphingosine in the extracellular. (No1), encoded by PLPP1.
- 7.8468e-07 prot_O43688 + pmet_HMR_0783 → Pi + sphingosine in the extracellular. (No2), encoded by PLPP2.
- 7.8468e-07 prot_O14495 + pmet_HMR_0783 → Pi + sphingosine in the extracellular. (No3), encoded by PLPP3.
- glucosylceramide pool [Golgi apparatus] + UDP-galactose [Golgi apparatus] + 0.0015694 prot_Q9Y2A9 [extracellular] → H+ [Golgi apparatus] + LacCer pool [Golgi apparatus] + UDP [Golgi apparatus]. (No1), encoded by B3GNT3.
- LacCer pool [Golgi apparatus] + UDP-galactose [Golgi apparatus] + 4444.44 prot_Q9NPC4 [extracellular] → globotriaosylceramide [Golgi apparatus] + H+ [Golgi apparatus] + UDP [Golgi apparatus]. (No1), encoded by A4GALT.
- globotriaosylceramide [Golgi apparatus] + UDP-N-acetyl-D-galactosamine [Golgi apparatus] + 0.24582 prot_O75752 [extracellular] → globoside [Golgi apparatus] + H+ [Golgi apparatus] + UDP [Golgi apparatus]. (No1), encoded by B3GALNT1.
- globoside [Golgi apparatus] + UDP-galactose [Golgi apparatus] + 5.4616e-08 prot_Q9Y2C3 [extracellular] → galactosylgloboside [Golgi apparatus] + H+ [Golgi apparatus] + UDP [Golgi apparatus]. (No1), encoded by B3GALT5.
- CMP-N-acetylneuraminate + galactosylgloboside → pmet_HMR_8155 in the Golgi apparatus. (arm), encoded by ST3GAL1 or ST3GAL4 or ST3GAL2.
- 8.6806e-06 prot_Q11201 [extracellular] + pmet_HMR_8155 [Golgi apparatus] → CMP [Golgi apparatus] + H+ [Golgi apparatus] + sialyl-galactosylgloboside [Golgi apparatus]. (No1), encoded by ST3GAL1.
- 0.00047081 prot_Q11206 [extracellular] + pmet_HMR_8155 [Golgi apparatus] → CMP [Golgi apparatus] + H+ [Golgi apparatus] + sialyl-galactosylgloboside [Golgi apparatus]. (No2), encoded by ST3GAL4.
- 8.6806e-06 prot_Q16842 [extracellular] + pmet_HMR_8155 [Golgi apparatus] → CMP [Golgi apparatus] + H+ [Golgi apparatus] + sialyl-galactosylgloboside [Golgi apparatus]. (No3), encoded by ST3GAL2.
- globoside [Golgi apparatus] + UDP-N-acetyl-D-galactosamine [Golgi apparatus] + 8.0051e-05 prot_Q8N5D6 [extracellular] → alpha-GalNAc-globoside [Golgi apparatus] + H+ [Golgi apparatus] + UDP [Golgi apparatus]. (No1), encoded by GBGT1.
- LacCer pool [Golgi apparatus] + UDP-N-acetyl-D-galactosamine [Golgi apparatus] + 3.0418e-08 prot_Q00973 [extracellular] → GA2 [Golgi apparatus] + H+ [Golgi apparatus] + UDP [Golgi apparatus]. (No1), encoded by B4GALNT1.
- GA2 [Golgi apparatus] + UDP-galactose [Golgi apparatus] + 5.4616e-08 prot_O96024 [extracellular] → GA1 [Golgi apparatus] + H+ [Golgi apparatus] + UDP [Golgi apparatus]. (No1), encoded by B3GALT4.
- CMP-N-acetylneuraminate + GA1 → pmet_HMR_8167 in the Golgi apparatus. (arm), encoded by ST3GAL1 or ST3GAL4 or ST3GAL2.
- 8.6806e-06 prot_Q11201 [extracellular] + pmet_HMR_8167 [Golgi apparatus] → CMP [Golgi apparatus] + GM1b [Golgi apparatus] + H+ [Golgi apparatus]. (No1), encoded by ST3GAL1.
- CMP-N-acetylneuraminate + GM1b → pmet_HMR_8168 in the Golgi apparatus. (arm), encoded by ST6GALNAC4 or ST6GALNAC6.
- pmet_HMR_8168 [Golgi apparatus] + 0.00047081 prot_Q9H4F1 [extracellular] → CMP [Golgi apparatus] + GD1alpha [Golgi apparatus] + H+ [Golgi apparatus]. (No1), encoded by ST6GALNAC4.
- pmet_HMR_8168 [Golgi apparatus] + 0.00047081 prot_Q969X2 [extracellular] → CMP [Golgi apparatus] + GD1alpha [Golgi apparatus] + H+ [Golgi apparatus]. (No2), encoded by ST6GALNAC6.
- 0.00047081 prot_Q11206 [extracellular] + pmet_HMR_8167 [Golgi apparatus] → CMP [Golgi apparatus] + GM1b [Golgi apparatus] + H+ [Golgi apparatus]. (No2), encoded by ST3GAL4.
- 8.6806e-06 prot_Q16842 [extracellular] + pmet_HMR_8167 [Golgi apparatus] → CMP [Golgi apparatus] + GM1b [Golgi apparatus] + H+ [Golgi apparatus]. (No3), encoded by ST3GAL2.
- CMP-N-acetylneuraminate [Golgi apparatus] + LacCer pool [Golgi apparatus] + 0.45929 prot_Q9UNP4 [extracellular] → CMP [Golgi apparatus] + GM3 [Golgi apparatus] + H+ [Golgi apparatus]. (No1), encoded by ST3GAL5.
- GM3 [Golgi apparatus] + UDP-N-acetyl-D-galactosamine [Golgi apparatus] + 3.0418e-08 prot_Q00973 [extracellular] → GM2 [Golgi apparatus] + H+ [Golgi apparatus] + UDP [Golgi apparatus]. (No1), encoded by B4GALNT1.
- GM2 [Golgi apparatus] + UDP-galactose [Golgi apparatus] + 5.4616e-08 prot_O96024 [extracellular] → GM1 [Golgi apparatus] + H+ [Golgi apparatus] + UDP [Golgi apparatus]. (No1), encoded by B3GALT4.
- CMP-N-acetylneuraminate + GM1 → pmet_HMR_8188 in the Golgi apparatus. (arm), encoded by ST3GAL1 or ST3GAL4 or ST3GAL2.
- 8.6806e-06 prot_Q11201 [extracellular] + pmet_HMR_8188 [Golgi apparatus] → CMP [Golgi apparatus] + GD1a [Golgi apparatus] + H+ [Golgi apparatus]. (No1), encoded by ST3GAL1.
- CMP-N-acetylneuraminate [Golgi apparatus] + GD1a [Golgi apparatus] + 0.00047081 prot_Q969X2 [extracellular] → CMP [Golgi apparatus] + GT1aalpha [Golgi apparatus] + H+ [Golgi apparatus]. (No1), encoded by ST6GALNAC6.
- 0.00047081 prot_Q11206 [extracellular] + pmet_HMR_8188 [Golgi apparatus] → CMP [Golgi apparatus] + GD1a [Golgi apparatus] + H+ [Golgi apparatus]. (No2), encoded by ST3GAL4.
- 8.6806e-06 prot_Q16842 [extracellular] + pmet_HMR_8188 [Golgi apparatus] → CMP [Golgi apparatus] + GD1a [Golgi apparatus] + H+ [Golgi apparatus]. (No3), encoded by ST3GAL2.
- CMP-N-acetylneuraminate [Golgi apparatus] + GD3 [Golgi apparatus] + 0.00047081 prot_O15466 [extracellular] → CMP [Golgi apparatus] + GT3 [Golgi apparatus] + H+ [Golgi apparatus]. (No1), encoded by ST8SIA5.
- acetyl-CoA + GT3 → 9-O-acetylated-GT3 + CoA in the Golgi apparatus. HMR_8228, encoded by SLC33A1.
- GT3 [Golgi apparatus] + UDP-N-acetyl-D-galactosamine [Golgi apparatus] + 3.0418e-08 prot_Q00973 [extracellular] → GT2 [Golgi apparatus] + H+ [Golgi apparatus] + UDP [Golgi apparatus]. (No1), encoded by B4GALNT1.
- GD3 [Golgi apparatus] + UDP-N-acetyl-D-galactosamine [Golgi apparatus] + 3.0418e-08 prot_Q00973 [extracellular] → GD2 [Golgi apparatus] + H+ [Golgi apparatus] + UDP [Golgi apparatus]. (No1), encoded by B4GALNT1.
- GD2 [Golgi apparatus] + UDP-galactose [Golgi apparatus] + 5.4616e-08 prot_O96024 [extracellular] → GD1b [Golgi apparatus] + H+ [Golgi apparatus] + UDP [Golgi apparatus]. (No1), encoded by B3GALT4.
- CMP-N-acetylneuraminate + GD1b → pmet_HMR_8189 in the Golgi apparatus. (arm), encoded by ST3GAL1 or ST3GAL4 or ST3GAL2.
- 8.6806e-06 prot_Q11201 [extracellular] + pmet_HMR_8189 [Golgi apparatus] → CMP [Golgi apparatus] + GT1b [Golgi apparatus] + H+ [Golgi apparatus]. (No1), encoded by ST3GAL1.
- CMP-N-acetylneuraminate [Golgi apparatus] + GT1b [Golgi apparatus] + 0.00047081 prot_Q969X2 [extracellular] → CMP [Golgi apparatus] + GQ1balpha [Golgi apparatus] + H+ [Golgi apparatus]. (No1), encoded by ST6GALNAC6.
- 0.00047081 prot_Q11206 [extracellular] + pmet_HMR_8189 [Golgi apparatus] → CMP [Golgi apparatus] + GT1b [Golgi apparatus] + H+ [Golgi apparatus]. (No2), encoded by ST3GAL4.
- 8.6806e-06 prot_Q16842 [extracellular] + pmet_HMR_8189 [Golgi apparatus] → CMP [Golgi apparatus] + GT1b [Golgi apparatus] + H+ [Golgi apparatus]. (No3), encoded by ST3GAL2.
- alpha-GalNAc-globoside [lysosome] + H+ [lysosome] + UDP [lysosome] + 1.7042e-05 prot_P17050 [extracellular] → globoside [lysosome] + UDP-N-acetyl-D-galactosamine [lysosome]. (No1), encoded by NAGA.
- D-galactosyl-N-acylsphingosine [Golgi apparatus] + PAPS [Golgi apparatus] + 0.0002572 prot_Q99999 [extracellular] → H+ [Golgi apparatus] + PAP [Golgi apparatus] + sulfatide galactocerebroside [Golgi apparatus]. (No1), encoded by GAL3ST1.
- H2O [lysosome] + sulfatide galactocerebroside [lysosome] + 1.6534e-05 prot_P15289 [extracellular] → D-galactosyl-N-acylsphingosine [lysosome] + H+ [lysosome] + sulfate [lysosome]. (No1), encoded by ARSA.
- D-galactosyl-N-acylsphingosine [lysosome] + H2O [lysosome] + 0.00018275 prot_P54803 [extracellular] → ceramide pool [lysosome] + galactose [lysosome]. (No1), encoded by GALC.
- ceramide pool [lysosome] + H2O [lysosome] + 3.0466e-05 prot_Q13510 [extracellular] → sphingosine [lysosome] + fatty acid pool [lysosome]. (No1), encoded by ASAH1.
- digalactosylceramide [lysosome] + H2O [lysosome] + 2.7778e-11 prot_P06280 [extracellular] → D-galactosyl-N-acylsphingosine [lysosome] + galactose [lysosome]. (No1), encoded by GLA.
- H2O [endoplasmic reticulum] + sphinganine-1-phosphate [endoplasmic reticulum] + 2.8607e-07 prot_Q9BX95 [extracellular] → Pi [endoplasmic reticulum] + sphinganine [endoplasmic reticulum]. (No1), encoded by SGPP1.
- H2O [endoplasmic reticulum] + sphingosine-1-phosphate [endoplasmic reticulum] + 2.8607e-07 prot_Q9BX95 [extracellular] → Pi [endoplasmic reticulum] + sphingosine [endoplasmic reticulum]. (No1), encoded by SGPP1.
- H2O [endoplasmic reticulum] + sphingosine-1-phosphate [endoplasmic reticulum] + 4.6529e-06 prot_O95470 [extracellular] → ethanolamine-phosphate [endoplasmic reticulum] + H+ [endoplasmic reticulum] + palmitate [endoplasmic reticulum]. (No1), encoded by SGPL1.
- ceramide pool [endoplasmic reticulum] + UDP-glucose [endoplasmic reticulum] + 0.10322 prot_Q16739 [extracellular] → glucosylceramide pool [endoplasmic reticulum] + H+ [endoplasmic reticulum] + UDP [endoplasmic reticulum]. (No1), encoded by UGCG.
- glucosylceramide pool + UDP-galactose → pmet_HMR_0765 in the endoplasmic reticulum. (arm), encoded by GLT8D1 or B4GALT7 or PIGV or PIGB or POMGNT1 or B4GALT1 or UGGT2 or GALNT7 or B4GALT2 or B4GALT6 or PIGZ or GLT8D2 or B4GALT4 or STT3A or UGGT1 or B4GALNT3 or PIGM or OGT or B3GNT7 or B4GALT5 or B4GALT3 or B3GALNT2 or POGLUT1 or STT3B or B4GALNT2 or MGAT5B or B3GNT2 or POFUT3 or QTGAL or B3GNT5 or B4GALNT4 or B3GLCT or FUT4 or POFUT4 or B3GNT9.
- pmet_HMR_0765 [endoplasmic reticulum] + 5.4616e-08 prot_Q68CQ7 [extracellular] → H+ [endoplasmic reticulum] + LacCer pool [endoplasmic reticulum] + UDP [endoplasmic reticulum]. (No1), encoded by GLT8D1.
- pmet_HMR_0765 [endoplasmic reticulum] + 5.4616e-08 prot_Q9UBV7 [extracellular] → H+ [endoplasmic reticulum] + LacCer pool [endoplasmic reticulum] + UDP [endoplasmic reticulum]. (No2), encoded by B4GALT7.
- pmet_HMR_0765 [endoplasmic reticulum] + 5.4616e-08 prot_Q9NUD9 [extracellular] → H+ [endoplasmic reticulum] + LacCer pool [endoplasmic reticulum] + UDP [endoplasmic reticulum]. (No3), encoded by PIGV.
- pmet_HMR_0765 [endoplasmic reticulum] + 5.4616e-08 prot_Q92521 [extracellular] → H+ [endoplasmic reticulum] + LacCer pool [endoplasmic reticulum] + UDP [endoplasmic reticulum]. (No4), encoded by PIGB.
- pmet_HMR_0765 [endoplasmic reticulum] + 5.4616e-08 prot_Q8WZA1 [extracellular] → H+ [endoplasmic reticulum] + LacCer pool [endoplasmic reticulum] + UDP [endoplasmic reticulum]. (No5), encoded by POMGNT1.
- 5.4616e-08 prot_P15291 [extracellular] + pmet_HMR_0765 [endoplasmic reticulum] → H+ [endoplasmic reticulum] + LacCer pool [endoplasmic reticulum] + UDP [endoplasmic reticulum]. (No6), encoded by B4GALT1.
- pmet_HMR_0765 [endoplasmic reticulum] + 5.4616e-08 prot_Q9NYU1 [extracellular] → H+ [endoplasmic reticulum] + LacCer pool [endoplasmic reticulum] + UDP [endoplasmic reticulum]. (No7), encoded by UGGT2.
- 5.4616e-08 prot_Q86SF2 [extracellular] + pmet_HMR_0765 [endoplasmic reticulum] → H+ [endoplasmic reticulum] + LacCer pool [endoplasmic reticulum] + UDP [endoplasmic reticulum]. (No8), encoded by GALNT7.
- 5.4616e-08 prot_O60909 [extracellular] + pmet_HMR_0765 [endoplasmic reticulum] → H+ [endoplasmic reticulum] + LacCer pool [endoplasmic reticulum] + UDP [endoplasmic reticulum]. (No9), encoded by B4GALT2.
- pmet_HMR_0765 [endoplasmic reticulum] + 5.4616e-08 prot_Q9UBX8 [extracellular] → H+ [endoplasmic reticulum] + LacCer pool [endoplasmic reticulum] + UDP [endoplasmic reticulum]. (No10), encoded by B4GALT6.
- pmet_HMR_0765 [endoplasmic reticulum] + 5.4616e-08 prot_Q86VD9 [extracellular] → H+ [endoplasmic reticulum] + LacCer pool [endoplasmic reticulum] + UDP [endoplasmic reticulum]. (No11), encoded by PIGZ.
- pmet_HMR_0765 [endoplasmic reticulum] + 5.4616e-08 prot_Q9H1C3 [extracellular] → H+ [endoplasmic reticulum] + LacCer pool [endoplasmic reticulum] + UDP [endoplasmic reticulum]. (No12), encoded by GLT8D2.
- pmet_HMR_0765 [endoplasmic reticulum] + 7.716e-05 prot_O60513 [extracellular] → H+ [endoplasmic reticulum] + LacCer pool [endoplasmic reticulum] + UDP [endoplasmic reticulum]. (No13), encoded by B4GALT4.
- 0.024172 prot_P46977 [extracellular] + pmet_HMR_0765 [endoplasmic reticulum] → H+ [endoplasmic reticulum] + LacCer pool [endoplasmic reticulum] + UDP [endoplasmic reticulum]. (No14), encoded by STT3A.
- pmet_HMR_0765 [endoplasmic reticulum] + 5.4616e-08 prot_Q9NYU2 [extracellular] → H+ [endoplasmic reticulum] + LacCer pool [endoplasmic reticulum] + UDP [endoplasmic reticulum]. (No15), encoded by UGGT1.
- pmet_HMR_0765 [endoplasmic reticulum] + 5.4616e-08 prot_Q6L9W6 [extracellular] → H+ [endoplasmic reticulum] + LacCer pool [endoplasmic reticulum] + UDP [endoplasmic reticulum]. (No16), encoded by B4GALNT3.
- pmet_HMR_0765 [endoplasmic reticulum] + 5.4616e-08 prot_Q9H3S5 [extracellular] → H+ [endoplasmic reticulum] + LacCer pool [endoplasmic reticulum] + UDP [endoplasmic reticulum]. (No17), encoded by PIGM.
- pmet_HMR_0765 [endoplasmic reticulum] + 0.00011201 prot_O15294 [extracellular] → H+ [endoplasmic reticulum] + LacCer pool [endoplasmic reticulum] + UDP [endoplasmic reticulum]. (No18), encoded by OGT.
- pmet_HMR_0765 [endoplasmic reticulum] + 5.4616e-08 prot_Q8NFL0 [extracellular] → H+ [endoplasmic reticulum] + LacCer pool [endoplasmic reticulum] + UDP [endoplasmic reticulum]. (No19), encoded by B3GNT7.
- 5.4616e-08 prot_O43286 [extracellular] + pmet_HMR_0765 [endoplasmic reticulum] → H+ [endoplasmic reticulum] + LacCer pool [endoplasmic reticulum] + UDP [endoplasmic reticulum]. (No20), encoded by B4GALT5.
- 5.4616e-08 prot_O60512 [extracellular] + pmet_HMR_0765 [endoplasmic reticulum] → H+ [endoplasmic reticulum] + LacCer pool [endoplasmic reticulum] + UDP [endoplasmic reticulum]. (No21), encoded by B4GALT3.
- pmet_HMR_0765 [endoplasmic reticulum] + 5.4616e-08 prot_Q8NCR0 [extracellular] → H+ [endoplasmic reticulum] + LacCer pool [endoplasmic reticulum] + UDP [endoplasmic reticulum]. (No22), encoded by B3GALNT2.
- pmet_HMR_0765 [endoplasmic reticulum] + 0.0076523 prot_Q8NBL1 [extracellular] → H+ [endoplasmic reticulum] + LacCer pool [endoplasmic reticulum] + UDP [endoplasmic reticulum]. (No23), encoded by POGLUT1.
- 0.024172 prot_Q8TCJ2 [extracellular] + pmet_HMR_0765 [endoplasmic reticulum] → H+ [endoplasmic reticulum] + LacCer pool [endoplasmic reticulum] + UDP [endoplasmic reticulum]. (No24), encoded by STT3B.
- pmet_HMR_0765 [endoplasmic reticulum] + 5.4616e-08 prot_Q8NHY0 [extracellular] → H+ [endoplasmic reticulum] + LacCer pool [endoplasmic reticulum] + UDP [endoplasmic reticulum]. (No25), encoded by B4GALNT2.
- pmet_HMR_0765 [endoplasmic reticulum] + 1.3774e-06 prot_Q3V5L5 [extracellular] → H+ [endoplasmic reticulum] + LacCer pool [endoplasmic reticulum] + UDP [endoplasmic reticulum]. (No26), encoded by MGAT5B.
- pmet_HMR_0765 [endoplasmic reticulum] + 0.0015694 prot_Q9NY97 [extracellular] → H+ [endoplasmic reticulum] + LacCer pool [endoplasmic reticulum] + UDP [endoplasmic reticulum]. (No27), encoded by B3GNT2.
- pmet_HMR_0765 [endoplasmic reticulum] + 5.4616e-08 prot_Q6P4F1 [extracellular] → H+ [endoplasmic reticulum] + LacCer pool [endoplasmic reticulum] + UDP [endoplasmic reticulum]. (No28), encoded by POFUT3.
- pmet_HMR_0765 [endoplasmic reticulum] + 5.4616e-08 prot_Q67FW5 [extracellular] → H+ [endoplasmic reticulum] + LacCer pool [endoplasmic reticulum] + UDP [endoplasmic reticulum]. (No29), encoded by QTGAL.
- pmet_HMR_0765 [endoplasmic reticulum] + 5.4616e-08 prot_Q9BYG0 [extracellular] → H+ [endoplasmic reticulum] + LacCer pool [endoplasmic reticulum] + UDP [endoplasmic reticulum]. (No30), encoded by B3GNT5.
- pmet_HMR_0765 [endoplasmic reticulum] + 5.4616e-08 prot_Q76KP1 [extracellular] → H+ [endoplasmic reticulum] + LacCer pool [endoplasmic reticulum] + UDP [endoplasmic reticulum]. (No31), encoded by B4GALNT4.
- pmet_HMR_0765 [endoplasmic reticulum] + 5.4616e-08 prot_Q6Y288 [extracellular] → H+ [endoplasmic reticulum] + LacCer pool [endoplasmic reticulum] + UDP [endoplasmic reticulum]. (No32), encoded by B3GLCT.
- pmet_HMR_0765 [endoplasmic reticulum] + 5.4616e-08 prot_P22083 [extracellular] → H+ [endoplasmic reticulum] + LacCer pool [endoplasmic reticulum] + UDP [endoplasmic reticulum]. (No33), encoded by FUT4.
- pmet_HMR_0765 [endoplasmic reticulum] + 5.4616e-08 prot_Q495W5 [extracellular] → H+ [endoplasmic reticulum] + LacCer pool [endoplasmic reticulum] + UDP [endoplasmic reticulum]. (No34), encoded by POFUT4.
- pmet_HMR_0765 [endoplasmic reticulum] + 5.4616e-08 prot_Q6UX72 [extracellular] → H+ [endoplasmic reticulum] + LacCer pool [endoplasmic reticulum] + UDP [endoplasmic reticulum]. (No35), encoded by B3GNT9.
- UDP-N-acetyl-D-galactosamine [Golgi apparatus] + Galactosyl Glucosyl Ceramide [Golgi apparatus] + 3.0418e-08 prot_Q00973 [extracellular] → GA2 [Golgi apparatus] + H+ [Golgi apparatus] + UDP [Golgi apparatus]. Beta-1, 4 N-Acetylgalactosaminyltransferase (No1), encoded by B4GALNT1.
- H2O + Ganglioside Gm1 → pmet_BGAL1l in the lysosome. Beta-Galactosidase, Lysosomal (arm), encoded by CTSA or GALNS or GLB1 or GM2A or PSAP or NEU1.
- 1.5632e-07 prot_P10619 [extracellular] + pmet_BGAL1l [lysosome] → galactose [lysosome] + GM2 [lysosome]. Beta-Galactosidase, Lysosomal (No1), encoded by CTSA.
- GM2 [lysosome] + H2O [lysosome] + 2.0032e-07 prot_P07686 [extracellular] + 2.0032e-07 prot_P06865 [extracellular] + 2.0032e-07 prot_P17900 [extracellular] → GM3 [lysosome] + N-acetylgalactosamine [lysosome]. Hexosaminidase A, Lysosomal (No1), encoded by HEXB and GM2A and HEXA.
- GM3 [lysosome] + H2O [lysosome] + 1.5632e-07 prot_P16278 [extracellular] + 1.5632e-07 prot_P10619 [extracellular] + 1.5632e-07 prot_Q99519 [extracellular] + 1.5632e-07 prot_P34059 [extracellular] → N-acetylneuraminate [lysosome] + Galactosyl Glucosyl Ceramide [lysosome]. Sialidase, Lysosomal (Neu1) (No1), encoded by CTSA and GALNS and GLB1 and NEU1.
- 5.1824e-05 prot_P34059 [extracellular] + pmet_BGAL1l [lysosome] → galactose [lysosome] + GM2 [lysosome]. Beta-Galactosidase, Lysosomal (No2), encoded by GALNS.
- 1.9069e-06 prot_P16278 [extracellular] + pmet_BGAL1l [lysosome] → galactose [lysosome] + GM2 [lysosome]. Beta-Galactosidase, Lysosomal (No3), encoded by GLB1.
- pmet_BGAL1l [lysosome] + 1.5632e-07 prot_P17900 [extracellular] → galactose [lysosome] + GM2 [lysosome]. Beta-Galactosidase, Lysosomal (No4), encoded by GM2A.
- pmet_BGAL1l [lysosome] + 1.5632e-07 prot_P07602 [extracellular] → galactose [lysosome] + GM2 [lysosome]. Beta-Galactosidase, Lysosomal (No5), encoded by PSAP.
- 1.2077e-05 prot_Q99519 [extracellular] + pmet_BGAL1l [lysosome] → galactose [lysosome] + GM2 [lysosome]. Beta-Galactosidase, Lysosomal (No6), encoded by NEU1.
- H2O + GA1 → pmet_BGAL2l in the lysosome. Beta-Galactosidase, Lysosomal (arm), encoded by CTSA or GALNS or GLB1 or GM2A or PSAP or NEU1.
- 1.5632e-07 prot_P10619 [extracellular] + pmet_BGAL2l [lysosome] → galactose [lysosome] + GA2 [lysosome]. Beta-Galactosidase, Lysosomal (No1), encoded by CTSA.
- H2O + GA2 → pmet_HEXAHBl in the lysosome. Hexosaminidase A;Lysosomal Or Hexosaminidase B;Lysosomal (arm), encoded by (HEXB and GM2A and HEXA) or (HEXB and GM2A).
- 2.0032e-07 prot_P07686 [extracellular] + 2.0032e-07 prot_P06865 [extracellular] + 2.0032e-07 prot_P17900 [extracellular] + pmet_HEXAHBl [lysosome] → N-acetylgalactosamine [lysosome] + Galactosyl Glucosyl Ceramide [lysosome]. Hexosaminidase A;Lysosomal Or Hexosaminidase B;Lysosomal (No1), encoded by HEXB and GM2A and HEXA.
- 2.0032e-07 prot_P07686 [extracellular] + 2.0032e-07 prot_P17900 [extracellular] + pmet_HEXAHBl [lysosome] → N-acetylgalactosamine [lysosome] + Galactosyl Glucosyl Ceramide [lysosome]. Hexosaminidase A;Lysosomal Or Hexosaminidase B;Lysosomal (No2), encoded by HEXB and GM2A.
- 5.1824e-05 prot_P34059 [extracellular] + pmet_BGAL2l [lysosome] → galactose [lysosome] + GA2 [lysosome]. Beta-Galactosidase, Lysosomal (No2), encoded by GALNS.
- 1.9069e-06 prot_P16278 [extracellular] + pmet_BGAL2l [lysosome] → galactose [lysosome] + GA2 [lysosome]. Beta-Galactosidase, Lysosomal (No3), encoded by GLB1.
- 1.5632e-07 prot_P17900 [extracellular] + pmet_BGAL2l [lysosome] → galactose [lysosome] + GA2 [lysosome]. Beta-Galactosidase, Lysosomal (No4), encoded by GM2A.
- 1.5632e-07 prot_P07602 [extracellular] + pmet_BGAL2l [lysosome] → galactose [lysosome] + GA2 [lysosome]. Beta-Galactosidase, Lysosomal (No5), encoded by PSAP.
- 1.2077e-05 prot_Q99519 [extracellular] + pmet_BGAL2l [lysosome] → galactose [lysosome] + GA2 [lysosome]. Beta-Galactosidase, Lysosomal (No6), encoded by NEU1.
- H2O [lysosome] + GD1b [lysosome] + 1.9069e-06 prot_P16278 [extracellular] → galactose [lysosome] + GD2 [lysosome]. Beta-Galactosidase, Lysosomal (No1), encoded by GLB1.
- H2O [lysosome] + GD2 [lysosome] + 2.0032e-07 prot_P07686 [extracellular] + 2.0032e-07 prot_P06865 [extracellular] → N-acetylgalactosamine [lysosome] + GD3 [lysosome]. Hexosaminidase A, Lysosomal (No1), encoded by HEXB and HEXA.
- globotriaosylceramide [lysosome] + H2O [lysosome] + 2.7778e-11 prot_P06280 [extracellular] + 2.7778e-11 prot_P07602 [extracellular] → galactose [lysosome] + Galactosyl Glucosyl Ceramide [lysosome]. Alpha-Galactosidase, Lysosomal (No1), encoded by GLA and PSAP.
- H2O + GD1a + 1.2077e-05 prot_Q9UQ49 → N-acetylneuraminate + Ganglioside Gm1 in the extracellular. Sialidase, Plasma Membrane (Neu3) (No1), encoded by NEU3.
- H2O + GD3 + 1.2077e-05 prot_Q9UQ49 → N-acetylneuraminate + GM3 in the extracellular. Sialidase, Plasma Membrane (Neu3) (No1), encoded by NEU3.
- H2O + GM3 + 1.2077e-05 prot_Q9UQ49 → N-acetylneuraminate + Galactosyl Glucosyl Ceramide in the extracellular. Sialidase, Plasma Membrane (Neu3) (No1), encoded by NEU3.
- H2O + Galactosyl Glucosyl Ceramide + 1.9069e-06 prot_P16278 → galactose + glucosylceramide pool in the extracellular. Beta-Galactosidase, Plasma Membrane (No1), encoded by GLB1.
- galactose + glucosylceramide pool → pmet_HMR_0766 in the extracellular. (arm), encoded by GLB1L or GLB1.
- pmet_HMR_0766 + 6.2704e-07 prot_Q6UWU2 → H2O + LacCer pool in the extracellular. (No1), encoded by GLB1L.
- 1.9069e-06 prot_P16278 + pmet_HMR_0766 → H2O + LacCer pool in the extracellular. (No2), encoded by GLB1.
- glucosylceramide pool + H2O + 7.9365e-06 prot_Q9HCG7 → glucose + ceramide pool in the extracellular. Beta-Glucosidase, Plasma Membrane (Gba2) (No1), encoded by GBA2.
- PC-LD pool + ceramide pool + 0.00017921 prot_Q8NHU3 → SM pool + 1,2-diacylglycerol-LD-PC pool in the extracellular. Sphingomyelin Synthase 2 (No1), encoded by SGMS2.
- GQ1b + H2O + 1.2077e-05 prot_Q9UQ49 → N-acetylneuraminate + GT1b in the extracellular. Sialidase, Plasma Membrane (Neu3) (No1), encoded by NEU3.
- H2O + GT1b + 1.2077e-05 prot_Q9UQ49 → N-acetylneuraminate + GD1b in the extracellular. Sialidase, Plasma Membrane (Neu3) (No1), encoded by NEU3.
- H2O + GD1b + 1.2077e-05 prot_Q9UQ49 → N-acetylneuraminate + Ganglioside Gm1 in the extracellular. Sialidase, Plasma Membrane (Neu3) (No1), encoded by NEU3.
- H2O + GD2 + 1.2077e-05 prot_Q9UQ49 → GM2 + N-acetylneuraminate in the extracellular. Sialidase, Plasma Membrane (Neu3) (No1), encoded by NEU3.
- H2O + GM2 + 2.0032e-07 prot_P07686 + 2.0032e-07 prot_P06865 + 2.0032e-07 prot_P17900 → N-acetylgalactosamine + GM3 in the extracellular. Hexosaminidase A, Plasma Membrane (No1), encoded by HEXB and GM2A and HEXA.
- H2O + GM1b + 1.2077e-05 prot_Q9UQ49 → N-acetylneuraminate + GA1 in the extracellular. Sialidase, Plasma Membrane (Neu3) (No1), encoded by NEU3.
- ceramide pool + PC-LD pool → pmet_HMR_0735 in the Golgi apparatus. (arm), encoded by SGMS2 or SGMS1.
- pmet_HMR_0735 [Golgi apparatus] + 0.00017921 prot_Q8NHU3 [extracellular] → SM pool [Golgi apparatus] + 1,2-diacylglycerol-LD-PC pool [Golgi apparatus]. (No1), encoded by SGMS2.
- H2O [Golgi apparatus] + SM pool [Golgi apparatus] + 6.193e-07 prot_Q9NY59 [extracellular] → ceramide pool [Golgi apparatus] + H+ [Golgi apparatus] + phosphocholine [Golgi apparatus]. (No1), encoded by SMPD3.
- pmet_HMR_0735 [Golgi apparatus] + 0.00017921 prot_Q86VZ5 [extracellular] → SM pool [Golgi apparatus] + 1,2-diacylglycerol-LD-PC pool [Golgi apparatus]. (No2), encoded by SGMS1.